L-homoserine biosynthesis in an organism or community that the file does not name
Subsystem of filtered-Reactions.tbl (DriesClose/Validation-PaRMMoSaHN), a genome-scale metabolic model of an organism or community that the file does not name. It holds 3 reactions and 3 genes.

- H+ + NADH + L-Aspartate4-semialdehyde → NAD + L-Homoserine in the cytosol. L-Homoserine:NAD+ oxidoreductase (EC 1.1.1.3), encoded by EGBHEG_21650.
- H+ + NADPH + L-Aspartate4-semialdehyde → NADP + L-Homoserine in the cytosol. L-Homoserine:NADP+ oxidoreductase (EC 1.1.1.3), encoded by EGBHEG_21650.
- Phosphate + NADP + L-Aspartate4-semialdehyde ⇌ H+ + NADPH + 4-Phospho-L-aspartate in the cytosol. L-Aspartate-4-semialdehyde:NADP+ oxidoreductase (phosphorylating) (EC 1.2.1.11), encoded by EGBHEG_00225 or EGBHEG_25425.